One subsystem of Path2Models BMID000000141342, a genome-scale metabolic model of Caulobacter crescentus (strain ATCC 19089 / CB15): 2 reactions and 7 genes.
The model assigns no subsystems; reactions are grouped by the KEGG pathway of their KEGG reaction, so a group may be only a fragment of its pathway. Arrows are two-way because the pipeline did not curate directions.

1. L-tyrosine:2-oxoglutarate aminotransferase, EC 2.6.1.1, 2.6.1.5, 2.6.1.57, 2.6.1.9
   2-oxoglutarate + L-tyrosine zwitterion ⇌ 3-(4-hydroxyphenyl)pyruvate + L-glutamate  (intracellular)
   Genes: CC_1534 or CC_1071 or CC_2223 or CC_2534 or MetaCyc_CC1534_MONOMER
   KEGG R00734

2. Prephenate:NAD+ oxidoreductase(decarboxylating), EC 1.3.1.12, 1.3.1.43, 1.3.1.52
   prephenate + NAD(+) ⇌ NADH(2-) + CO(2) + 3-(4-hydroxyphenyl)pyruvate  (intracellular)
   Genes: CC_2224 or MetaCyc_CC2224_MONOMER
   KEGG R01728

Subsystem: Novobiocin biosynthesis